Glycerophospholipid metabolism - Streptococcus constellatus subsp. pharyngis C818
KEGG pathway scos00564
Organism: Streptococcus constellatus subsp. pharyngis C818 (Prokaryotes > Bacteria > Bacilli > Streptococcus)
Genes are placed on KEGG's reference pathway by orthology. The organism may not use every step.
Class: Metabolism > Lipid metabolism

Reactions
Phosphatidate => CDP-diacylglycerol. CTP + Phosphatidate <=> Diphosphate + CDP-diacylglycerol (R01799, EC 2.7.7.41). Catalysed by phosphatidate cytidylyltransferase: cdsA (SCR2_1666).
1,2-Diacyl-sn-glycerol => Phosphatidate. ATP + 1,2-Diacyl-sn-glycerol <=> ADP + Phosphatidate (R02240, EC 2.7.1.107). Catalysed by diacylglycerol kinase (ATP): SCR2_0808.
sn-Glycero-3-phosphocholine => sn-Glycerol 3-phosphate + Choline. sn-Glycero-3-phosphocholine + H2O <=> Choline + sn-Glycerol 3-phosphate (R01030, EC 3.1.4.46). Catalysed by glycerophosphoryl diester phosphodiesterase: SCR2_0215.
sn-Glycerol 3-phosphate <=> Glycerone phosphate. sn-Glycerol 3-phosphate + NAD+ <=> Glycerone phosphate + NADH + H+ (R00842, EC 1.1.1.94). Catalysed by glycerol-3-phosphate dehydrogenase (NAD(P)+): gpsA (SCR2_1706).
1-Acyl-sn-glycerol 3-phosphate => Phosphatidate. Phosphatidate + CoA <=> 1-Acyl-sn-glycerol 3-phosphate + Acyl-CoA (R02241, EC 2.3.1.51). Catalysed by 1-acyl-sn-glycerol-3-phosphate acyltransferase: SCR2_1357.
sn-Glycerol 3-phosphate <=> Glycerone phosphate. sn-Glycerol 3-phosphate + NADP+ <=> Glycerone phosphate + NADPH + H+ (R00844, EC 1.1.1.94). Catalysed by glycerol-3-phosphate dehydrogenase (NAD(P)+): gpsA.
sn-Glycerol 3-phosphate => 1-Acyl-sn-glycerol 3-phosphate. Acyl phosphate + sn-Glycerol 3-phosphate <=> 1-Acyl-sn-glycerol 3-phosphate + Orthophosphate (R12241, EC 2.3.1.275). Catalysed by acyl phosphate:glycerol-3-phosphate acyltransferase: SCR2_0904.
sn-Glycero-3-phosphoethanolamine => Ethanolamine + sn-Glycerol 3-phosphate. sn-Glycero-3-phosphoethanolamine + H2O <=> Ethanolamine + sn-Glycerol 3-phosphate (R01470, EC 3.1.4.46). Catalysed by glycerophosphoryl diester phosphodiesterase: SCR2_0215.
CDP-diacylglycerol => Phosphatidylglycerophosphate. CDP-diacylglycerol + sn-Glycerol 3-phosphate <=> CMP + Phosphatidylglycerophosphate (R01801, EC 2.7.8.5). Catalysed by CDP-diacylglycerol---glycerol-3-phosphate 3-phosphatidyltransferase: pgsA (SCR2_1878).
Phosphatidylglycerophosphate => Phosphatidylglycerol. Phosphatidylglycerophosphate + H2O <=> Phosphatidylglycerol + Orthophosphate (R02029, EC 3.1.3.27). Catalysed by phosphatidylglycerophosphatase: SCR2_1521.
Phosphatidylglycerol => Cardiolipin. 2 Phosphatidylglycerol <=> Cardiolipin + Glycerol (R07390, EC 2.7.8.-). Catalysed by cardiolipin synthase A/B: cls (SCR2_1787).
